Tryptophan metabolism in Mycobacterium abscessus 4S 0116 R
Subsystem of AGORA2 Mycobacterium abscessus 4S 0116 R, a genome-scale metabolic model of Mycobacterium abscessus 4S 0116 R, version 2.01. It holds 9 reactions and 22 genes.
Reactions are grouped by the subsystem they have in other AGORA2 strains.

1. Acetyl Coenzyme A C-Acetyltransferase, EC 2.3.1.9
   2 Acetyl-CoA ⇌ Acetoacetyl-CoA + CoA  (cytoplasm)
   Genes: HJ96_RS18325 or HJ96_RS19535 or HJ96_RS15550 or HJ96_RS14090 or HJ96_RS16845 or HJ96_RS20470 or HJ96_RS18390 or HJ96_RS07290 or HJ96_RS02395 or HJ96_RS17750 or HJ96_RS19535 or HJ96_RS05595 or HJ96_RS15550 or HJ96_RS02395 or HJ96_RS16845 or HJ96_RS17750 or HJ96_RS07290

2. anthranilate synthase, EC 4.1.3.27
   chorismate + L-glutamine → anthranilate + L-glutamate + H+ + Pyruvate  (cytoplasm)
   Genes: 1001725.3.2362_1.peg or 1001725.3.4752_2.peg

3. anthranilate phosphoribosyltransferase, EC 2.4.2.18
   anthranilate + 5-Phospho-alpha-D-ribose 1-diphosphate → Diphosphate + N-(5-Phospho-D-ribosyl)anthranilate  (cytoplasm)
   Genes: 1001725.3.1933_5.peg

4. phosphoribosylanthranilate isomerase, EC 5.3.1.24
   N-(5-Phospho-D-ribosyl)anthranilate ⇌ 1-(2-Carboxyphenylamino)-1-deoxy-D-ribulose 5-phosphate  (cytoplasm)
   Genes: 1001725.3.2371_7.peg

5. indole-3-glycerol-phosphate synthase, EC 4.1.1.48
   1-(2-Carboxyphenylamino)-1-deoxy-D-ribulose 5-phosphate + H+ → C-(3-Indolyl)-glycerol 3-phosphate + CO2 + H2O  (cytoplasm)
   Genes: 1001725.3.2360_9.peg

6. tryptophan synthase (indoleglycerol phosphate), EC 4.2.1.20
   C-(3-Indolyl)-glycerol 3-phosphate + L-serine → Glyceraldehyde 3-phosphate + H2O + L-tryptophan  (cytoplasm)
   Genes: 1001725.3.2358_10.peg or 1001725.3.2359_11.peg

7. (1S,2R)-1-C-(indol-3-yl)glycerol 3-phosphate, EC 4.2.1.20
   C-(3-Indolyl)-glycerol 3-phosphate ⇌ Glyceraldehyde 3-phosphate + Indole  (cytoplasm)
   Genes: HJ96_RS11560 and HJ96_RS11555

8. tryptophan synthase (indole), EC 4.2.1.122, 4.2.1.20
   Indole + L-serine → H2O + L-tryptophan  (cytoplasm)
   Genes: HJ96_RS11555 and HJ96_RS11560

9. anthranilate synthase 2, EC 4.1.3.27
   chorismate + Ammonium → anthranilate + H2O + H+ + Pyruvate  (cytoplasm)
   Genes: HJ96_RS00140 and HJ96_RS11540